modelKMX_SOD (edkerk/pcSecYeastSpecies): Reactions with no subsystem (part 84 of 106)
Organism: an organism or community that the file does not name
17127 reactions and 738 genes.

15458. r_KLMA_60075_peptide_translation
   1131 ATP + 2262 H2O + 1131 GTP + 46 Val-tRNA(Val) + 34 Ile-tRNA(Ile) + 57 Leu-tRNA(Leu) + 7 Trp-tRNA(Trp) + 11 Met-tRNA(Met) + 5 Cys-tRNA(Cys) + 12 His-tRNA(His) + 17 Tyr-tRNA(Tyr) + 44 Ala-tRNA(Ala) + 26 Asn-tRNA(Asn) + 22 Gln-tRNA(Gln) + 42 Gly-tRNA(Gly) + 36 Lys-tRNA(Lys) + 23 Phe-tRNA(Phe) + 28 Pro-tRNA(Pro) + 36 Ser-tRNA(Ser) + 40 Thr-tRNA(Thr) + 28 Asp-tRNA(Asp) + 17 s_0428 + 34 s_0748 -> 2262 H+ + 1131 ADP + 2262 phosphate + 1131 GDP + 46 tRNA(Val), cytoplasmic + 34 tRNA(Ile), cytoplasmic + 57 tRNA(Leu), cytoplasmic + 7 tRNA(Trp), cytoplasmic + 11 tRNA(Met), cytoplasmic + 5 tRNA(Cys), cytoplasmic + 12 tRNA(His), cytoplasmic + 17 tRNA(Tyr), cytoplasmic + 44 tRNA(Ala), cytoplasmic + 26 tRNA(Asn), cytoplasmic + 22 tRNA(Gln), cytoplasmic + 42 tRNA(Gly), cytoplasmic + 36 tRNA(Lys), cytoplasmic + 23 tRNA(Phe), cytoplasmic + 28 tRNA(Pro), cytoplasmic + 36 tRNA(Ser), cytoplasmic + 40 tRNA(Thr), cytoplasmic + 28 tRNA(Asp), cytoplasmic + KLMA 60075 peptide + 17 s_1583 + 34 s_1591  (cytoplasm)

15459. r_KLMA_60077_peptide_translation
   211 ATP + 422 H2O + 211 GTP + 12 Val-tRNA(Val) + 6 Ile-tRNA(Ile) + 5 Leu-tRNA(Leu) + Trp-tRNA(Trp) + 5 Met-tRNA(Met) + 2 Cys-tRNA(Cys) + 2 Tyr-tRNA(Tyr) + 16 Ala-tRNA(Ala) + 5 Asn-tRNA(Asn) + 2 Gln-tRNA(Gln) + 5 Gly-tRNA(Gly) + 10 Lys-tRNA(Lys) + 7 Phe-tRNA(Phe) + 4 Pro-tRNA(Pro) + 5 Ser-tRNA(Ser) + 4 Thr-tRNA(Thr) + 8 Asp-tRNA(Asp) + s_0428 + 5 s_0748 -> 422 H+ + 211 ADP + 422 phosphate + 211 GDP + 12 tRNA(Val), cytoplasmic + 6 tRNA(Ile), cytoplasmic + 5 tRNA(Leu), cytoplasmic + tRNA(Trp), cytoplasmic + 5 tRNA(Met), cytoplasmic + 2 tRNA(Cys), cytoplasmic + 2 tRNA(Tyr), cytoplasmic + 16 tRNA(Ala), cytoplasmic + 5 tRNA(Asn), cytoplasmic + 2 tRNA(Gln), cytoplasmic + 5 tRNA(Gly), cytoplasmic + 10 tRNA(Lys), cytoplasmic + 7 tRNA(Phe), cytoplasmic + 4 tRNA(Pro), cytoplasmic + 5 tRNA(Ser), cytoplasmic + 4 tRNA(Thr), cytoplasmic + 8 tRNA(Asp), cytoplasmic + KLMA 60077 peptide + s_1583 + 5 s_1591  (cytoplasm)

15460. r_KLMA_60078_peptide_translation
   617 ATP + 1234 H2O + 617 GTP + 27 Val-tRNA(Val) + 19 Ile-tRNA(Ile) + 32 Leu-tRNA(Leu) + 2 Trp-tRNA(Trp) + 8 Met-tRNA(Met) + 5 Cys-tRNA(Cys) + 3 His-tRNA(His) + 9 Tyr-tRNA(Tyr) + 30 Ala-tRNA(Ala) + 10 Asn-tRNA(Asn) + 19 Gln-tRNA(Gln) + 25 Gly-tRNA(Gly) + 26 Lys-tRNA(Lys) + 9 Phe-tRNA(Phe) + 9 Pro-tRNA(Pro) + 9 Ser-tRNA(Ser) + 16 Thr-tRNA(Thr) + 19 Asp-tRNA(Asp) + 7 s_0428 + 24 s_0748 -> 1234 H+ + 617 ADP + 1234 phosphate + 617 GDP + 27 tRNA(Val), cytoplasmic + 19 tRNA(Ile), cytoplasmic + 32 tRNA(Leu), cytoplasmic + 2 tRNA(Trp), cytoplasmic + 8 tRNA(Met), cytoplasmic + 5 tRNA(Cys), cytoplasmic + 3 tRNA(His), cytoplasmic + 9 tRNA(Tyr), cytoplasmic + 30 tRNA(Ala), cytoplasmic + 10 tRNA(Asn), cytoplasmic + 19 tRNA(Gln), cytoplasmic + 25 tRNA(Gly), cytoplasmic + 26 tRNA(Lys), cytoplasmic + 9 tRNA(Phe), cytoplasmic + 9 tRNA(Pro), cytoplasmic + 9 tRNA(Ser), cytoplasmic + 16 tRNA(Thr), cytoplasmic + 19 tRNA(Asp), cytoplasmic + KLMA 60078 peptide + 7 s_1583 + 24 s_1591  (cytoplasm)

15461. r_KLMA_60082_peptide_translation
   417 ATP + 834 H2O + 417 GTP + 10 Val-tRNA(Val) + 17 Ile-tRNA(Ile) + 19 Leu-tRNA(Leu) + 2 Trp-tRNA(Trp) + 10 Met-tRNA(Met) + 8 Cys-tRNA(Cys) + 4 His-tRNA(His) + 8 Tyr-tRNA(Tyr) + 19 Ala-tRNA(Ala) + 9 Asn-tRNA(Asn) + 4 Gln-tRNA(Gln) + 16 Gly-tRNA(Gly) + 8 Lys-tRNA(Lys) + 4 Phe-tRNA(Phe) + 10 Pro-tRNA(Pro) + 12 Ser-tRNA(Ser) + 10 Thr-tRNA(Thr) + 11 Asp-tRNA(Asp) + 12 s_0428 + 15 s_0748 -> 834 H+ + 417 ADP + 834 phosphate + 417 GDP + 10 tRNA(Val), cytoplasmic + 17 tRNA(Ile), cytoplasmic + 19 tRNA(Leu), cytoplasmic + 2 tRNA(Trp), cytoplasmic + 10 tRNA(Met), cytoplasmic + 8 tRNA(Cys), cytoplasmic + 4 tRNA(His), cytoplasmic + 8 tRNA(Tyr), cytoplasmic + 19 tRNA(Ala), cytoplasmic + 9 tRNA(Asn), cytoplasmic + 4 tRNA(Gln), cytoplasmic + 16 tRNA(Gly), cytoplasmic + 8 tRNA(Lys), cytoplasmic + 4 tRNA(Phe), cytoplasmic + 10 tRNA(Pro), cytoplasmic + 12 tRNA(Ser), cytoplasmic + 10 tRNA(Thr), cytoplasmic + 11 tRNA(Asp), cytoplasmic + KLMA 60082 peptide + 12 s_1583 + 15 s_1591  (cytoplasm)

15462. r_KLMA_60086_peptide_translation
   685 ATP + 1370 H2O + 685 GTP + 18 Val-tRNA(Val) + 16 Ile-tRNA(Ile) + 38 Leu-tRNA(Leu) + Trp-tRNA(Trp) + 5 Met-tRNA(Met) + 14 His-tRNA(His) + 18 Tyr-tRNA(Tyr) + 16 Ala-tRNA(Ala) + 16 Asn-tRNA(Asn) + 14 Gln-tRNA(Gln) + 16 Gly-tRNA(Gly) + 27 Lys-tRNA(Lys) + 25 Phe-tRNA(Phe) + 18 Pro-tRNA(Pro) + 33 Ser-tRNA(Ser) + 11 Thr-tRNA(Thr) + 19 Asp-tRNA(Asp) + 16 s_0428 + 21 s_0748 -> 1370 H+ + 685 ADP + 1370 phosphate + 685 GDP + 18 tRNA(Val), cytoplasmic + 16 tRNA(Ile), cytoplasmic + 38 tRNA(Leu), cytoplasmic + tRNA(Trp), cytoplasmic + 5 tRNA(Met), cytoplasmic + 14 tRNA(His), cytoplasmic + 18 tRNA(Tyr), cytoplasmic + 16 tRNA(Ala), cytoplasmic + 16 tRNA(Asn), cytoplasmic + 14 tRNA(Gln), cytoplasmic + 16 tRNA(Gly), cytoplasmic + 27 tRNA(Lys), cytoplasmic + 25 tRNA(Phe), cytoplasmic + 18 tRNA(Pro), cytoplasmic + 33 tRNA(Ser), cytoplasmic + 11 tRNA(Thr), cytoplasmic + 19 tRNA(Asp), cytoplasmic + KLMA 60086 peptide + 16 s_1583 + 21 s_1591  (cytoplasm)

15463. r_KLMA_60087_peptide_translation
   1899 ATP + 3798 H2O + 1899 GTP + 73 Val-tRNA(Val) + 73 Ile-tRNA(Ile) + 76 Leu-tRNA(Leu) + 3 Trp-tRNA(Trp) + 21 Met-tRNA(Met) + 9 Cys-tRNA(Cys) + 19 His-tRNA(His) + 17 Tyr-tRNA(Tyr) + 91 Ala-tRNA(Ala) + 43 Asn-tRNA(Asn) + 24 Gln-tRNA(Gln) + 84 Gly-tRNA(Gly) + 68 Lys-tRNA(Lys) + 36 Phe-tRNA(Phe) + 47 Pro-tRNA(Pro) + 51 Ser-tRNA(Ser) + 51 Thr-tRNA(Thr) + 53 Asp-tRNA(Asp) + 42 s_0428 + 68 s_0748 -> 3798 H+ + 1899 ADP + 3798 phosphate + 1899 GDP + 73 tRNA(Val), cytoplasmic + 73 tRNA(Ile), cytoplasmic + 76 tRNA(Leu), cytoplasmic + 3 tRNA(Trp), cytoplasmic + 21 tRNA(Met), cytoplasmic + 9 tRNA(Cys), cytoplasmic + 19 tRNA(His), cytoplasmic + 17 tRNA(Tyr), cytoplasmic + 91 tRNA(Ala), cytoplasmic + 43 tRNA(Asn), cytoplasmic + 24 tRNA(Gln), cytoplasmic + 84 tRNA(Gly), cytoplasmic + 68 tRNA(Lys), cytoplasmic + 36 tRNA(Phe), cytoplasmic + 47 tRNA(Pro), cytoplasmic + 51 tRNA(Ser), cytoplasmic + 51 tRNA(Thr), cytoplasmic + 53 tRNA(Asp), cytoplasmic + KLMA 60087 peptide + 42 s_1583 + 68 s_1591  (cytoplasm)

15464. r_KLMA_60090_peptide_translation
   871 ATP + 1742 H2O + 871 GTP + 20 Val-tRNA(Val) + 13 Ile-tRNA(Ile) + 35 Leu-tRNA(Leu) + 3 Trp-tRNA(Trp) + 7 Met-tRNA(Met) + 4 Cys-tRNA(Cys) + 9 His-tRNA(His) + 10 Tyr-tRNA(Tyr) + 21 Ala-tRNA(Ala) + 14 Asn-tRNA(Asn) + 19 Gln-tRNA(Gln) + 20 Gly-tRNA(Gly) + 44 Lys-tRNA(Lys) + 18 Phe-tRNA(Phe) + 21 Pro-tRNA(Pro) + 41 Ser-tRNA(Ser) + 25 Thr-tRNA(Thr) + 45 Asp-tRNA(Asp) + 29 s_0428 + 37 s_0748 -> 1742 H+ + 871 ADP + 1742 phosphate + 871 GDP + 20 tRNA(Val), cytoplasmic + 13 tRNA(Ile), cytoplasmic + 35 tRNA(Leu), cytoplasmic + 3 tRNA(Trp), cytoplasmic + 7 tRNA(Met), cytoplasmic + 4 tRNA(Cys), cytoplasmic + 9 tRNA(His), cytoplasmic + 10 tRNA(Tyr), cytoplasmic + 21 tRNA(Ala), cytoplasmic + 14 tRNA(Asn), cytoplasmic + 19 tRNA(Gln), cytoplasmic + 20 tRNA(Gly), cytoplasmic + 44 tRNA(Lys), cytoplasmic + 18 tRNA(Phe), cytoplasmic + 21 tRNA(Pro), cytoplasmic + 41 tRNA(Ser), cytoplasmic + 25 tRNA(Thr), cytoplasmic + 45 tRNA(Asp), cytoplasmic + KLMA 60090 peptide + 29 s_1583 + 37 s_1591  (cytoplasm)

15465. r_KLMA_60091_peptide_translation
   381 ATP + 762 H2O + 381 GTP + 23 Val-tRNA(Val) + 7 Ile-tRNA(Ile) + 14 Leu-tRNA(Leu) + 4 Trp-tRNA(Trp) + 8 Met-tRNA(Met) + 5 Cys-tRNA(Cys) + 6 His-tRNA(His) + 6 Tyr-tRNA(Tyr) + 11 Ala-tRNA(Ala) + 9 Asn-tRNA(Asn) + 8 Gln-tRNA(Gln) + 11 Gly-tRNA(Gly) + 15 Lys-tRNA(Lys) + 8 Phe-tRNA(Phe) + 10 Pro-tRNA(Pro) + 11 Ser-tRNA(Ser) + 5 Thr-tRNA(Thr) + 12 Asp-tRNA(Asp) + 7 s_0428 + 10 s_0748 -> 762 H+ + 381 ADP + 762 phosphate + 381 GDP + 23 tRNA(Val), cytoplasmic + 7 tRNA(Ile), cytoplasmic + 14 tRNA(Leu), cytoplasmic + 4 tRNA(Trp), cytoplasmic + 8 tRNA(Met), cytoplasmic + 5 tRNA(Cys), cytoplasmic + 6 tRNA(His), cytoplasmic + 6 tRNA(Tyr), cytoplasmic + 11 tRNA(Ala), cytoplasmic + 9 tRNA(Asn), cytoplasmic + 8 tRNA(Gln), cytoplasmic + 11 tRNA(Gly), cytoplasmic + 15 tRNA(Lys), cytoplasmic + 8 tRNA(Phe), cytoplasmic + 10 tRNA(Pro), cytoplasmic + 11 tRNA(Ser), cytoplasmic + 5 tRNA(Thr), cytoplasmic + 12 tRNA(Asp), cytoplasmic + KLMA 60091 peptide + 7 s_1583 + 10 s_1591  (cytoplasm)

15466. r_KLMA_60104_peptide_translation
   901 ATP + 1802 H2O + 901 GTP + 24 Val-tRNA(Val) + 21 Ile-tRNA(Ile) + 57 Leu-tRNA(Leu) + 6 Trp-tRNA(Trp) + 11 Met-tRNA(Met) + 5 Cys-tRNA(Cys) + 4 His-tRNA(His) + 12 Tyr-tRNA(Tyr) + 34 Ala-tRNA(Ala) + 29 Asn-tRNA(Asn) + 27 Gln-tRNA(Gln) + 14 Gly-tRNA(Gly) + 34 Lys-tRNA(Lys) + 16 Phe-tRNA(Phe) + 15 Pro-tRNA(Pro) + 41 Ser-tRNA(Ser) + 33 Thr-tRNA(Thr) + 18 Asp-tRNA(Asp) + 11 s_0428 + 38 s_0748 -> 1802 H+ + 901 ADP + 1802 phosphate + 901 GDP + 24 tRNA(Val), cytoplasmic + 21 tRNA(Ile), cytoplasmic + 57 tRNA(Leu), cytoplasmic + 6 tRNA(Trp), cytoplasmic + 11 tRNA(Met), cytoplasmic + 5 tRNA(Cys), cytoplasmic + 4 tRNA(His), cytoplasmic + 12 tRNA(Tyr), cytoplasmic + 34 tRNA(Ala), cytoplasmic + 29 tRNA(Asn), cytoplasmic + 27 tRNA(Gln), cytoplasmic + 14 tRNA(Gly), cytoplasmic + 34 tRNA(Lys), cytoplasmic + 16 tRNA(Phe), cytoplasmic + 15 tRNA(Pro), cytoplasmic + 41 tRNA(Ser), cytoplasmic + 33 tRNA(Thr), cytoplasmic + 18 tRNA(Asp), cytoplasmic + KLMA 60104 peptide + 11 s_1583 + 38 s_1591  (cytoplasm)

15467. r_KLMA_60113_peptide_translation
   837 ATP + 1674 H2O + 837 GTP + 28 Val-tRNA(Val) + 38 Ile-tRNA(Ile) + 55 Leu-tRNA(Leu) + 20 Trp-tRNA(Trp) + 6 Met-tRNA(Met) + 6 Cys-tRNA(Cys) + 8 His-tRNA(His) + 27 Tyr-tRNA(Tyr) + 22 Ala-tRNA(Ala) + 18 Asn-tRNA(Asn) + 15 Gln-tRNA(Gln) + 15 Gly-tRNA(Gly) + 18 Lys-tRNA(Lys) + 37 Phe-tRNA(Phe) + 20 Pro-tRNA(Pro) + 32 Ser-tRNA(Ser) + 25 Thr-tRNA(Thr) + 10 Asp-tRNA(Asp) + 10 s_0428 + 8 s_0748 -> 1674 H+ + 837 ADP + 1674 phosphate + 837 GDP + 28 tRNA(Val), cytoplasmic + 38 tRNA(Ile), cytoplasmic + 55 tRNA(Leu), cytoplasmic + 20 tRNA(Trp), cytoplasmic + 6 tRNA(Met), cytoplasmic + 6 tRNA(Cys), cytoplasmic + 8 tRNA(His), cytoplasmic + 27 tRNA(Tyr), cytoplasmic + 22 tRNA(Ala), cytoplasmic + 18 tRNA(Asn), cytoplasmic + 15 tRNA(Gln), cytoplasmic + 15 tRNA(Gly), cytoplasmic + 18 tRNA(Lys), cytoplasmic + 37 tRNA(Phe), cytoplasmic + 20 tRNA(Pro), cytoplasmic + 32 tRNA(Ser), cytoplasmic + 25 tRNA(Thr), cytoplasmic + 10 tRNA(Asp), cytoplasmic + KLMA 60113 peptide + 10 s_1583 + 8 s_1591  (cytoplasm)

15468. r_KLMA_60114_peptide_translation
   845 ATP + 1690 H2O + 845 GTP + 29 Val-tRNA(Val) + 22 Ile-tRNA(Ile) + 51 Leu-tRNA(Leu) + Trp-tRNA(Trp) + 9 Met-tRNA(Met) + 4 Cys-tRNA(Cys) + 11 His-tRNA(His) + 12 Tyr-tRNA(Tyr) + 35 Ala-tRNA(Ala) + 22 Asn-tRNA(Asn) + 12 Gln-tRNA(Gln) + 24 Gly-tRNA(Gly) + 28 Lys-tRNA(Lys) + 14 Phe-tRNA(Phe) + 27 Pro-tRNA(Pro) + 30 Ser-tRNA(Ser) + 16 Thr-tRNA(Thr) + 25 Asp-tRNA(Asp) + 23 s_0428 + 27 s_0748 -> 1690 H+ + 845 ADP + 1690 phosphate + 845 GDP + 29 tRNA(Val), cytoplasmic + 22 tRNA(Ile), cytoplasmic + 51 tRNA(Leu), cytoplasmic + tRNA(Trp), cytoplasmic + 9 tRNA(Met), cytoplasmic + 4 tRNA(Cys), cytoplasmic + 11 tRNA(His), cytoplasmic + 12 tRNA(Tyr), cytoplasmic + 35 tRNA(Ala), cytoplasmic + 22 tRNA(Asn), cytoplasmic + 12 tRNA(Gln), cytoplasmic + 24 tRNA(Gly), cytoplasmic + 28 tRNA(Lys), cytoplasmic + 14 tRNA(Phe), cytoplasmic + 27 tRNA(Pro), cytoplasmic + 30 tRNA(Ser), cytoplasmic + 16 tRNA(Thr), cytoplasmic + 25 tRNA(Asp), cytoplasmic + KLMA 60114 peptide + 23 s_1583 + 27 s_1591  (cytoplasm)

15469. r_KLMA_60125_peptide_translation
   999 ATP + 1998 H2O + 999 GTP + 43 Val-tRNA(Val) + 26 Ile-tRNA(Ile) + 37 Leu-tRNA(Leu) + 4 Trp-tRNA(Trp) + 12 Met-tRNA(Met) + 10 Cys-tRNA(Cys) + 5 His-tRNA(His) + 15 Tyr-tRNA(Tyr) + 58 Ala-tRNA(Ala) + 21 Asn-tRNA(Asn) + 14 Gln-tRNA(Gln) + 39 Gly-tRNA(Gly) + 32 Lys-tRNA(Lys) + 22 Phe-tRNA(Phe) + 23 Pro-tRNA(Pro) + 24 Ser-tRNA(Ser) + 41 Thr-tRNA(Thr) + 20 Asp-tRNA(Asp) + 18 s_0428 + 35 s_0748 -> 1998 H+ + 999 ADP + 1998 phosphate + 999 GDP + 43 tRNA(Val), cytoplasmic + 26 tRNA(Ile), cytoplasmic + 37 tRNA(Leu), cytoplasmic + 4 tRNA(Trp), cytoplasmic + 12 tRNA(Met), cytoplasmic + 10 tRNA(Cys), cytoplasmic + 5 tRNA(His), cytoplasmic + 15 tRNA(Tyr), cytoplasmic + 58 tRNA(Ala), cytoplasmic + 21 tRNA(Asn), cytoplasmic + 14 tRNA(Gln), cytoplasmic + 39 tRNA(Gly), cytoplasmic + 32 tRNA(Lys), cytoplasmic + 22 tRNA(Phe), cytoplasmic + 23 tRNA(Pro), cytoplasmic + 24 tRNA(Ser), cytoplasmic + 41 tRNA(Thr), cytoplasmic + 20 tRNA(Asp), cytoplasmic + KLMA 60125 peptide + 18 s_1583 + 35 s_1591  (cytoplasm)

15470. r_KLMA_60130_peptide_translation
   445 ATP + 890 H2O + 445 GTP + 21 Val-tRNA(Val) + 13 Ile-tRNA(Ile) + 22 Leu-tRNA(Leu) + 4 Trp-tRNA(Trp) + 4 Met-tRNA(Met) + 4 Cys-tRNA(Cys) + 7 His-tRNA(His) + 2 Tyr-tRNA(Tyr) + 20 Ala-tRNA(Ala) + 12 Asn-tRNA(Asn) + 19 Gln-tRNA(Gln) + 21 Gly-tRNA(Gly) + 8 Lys-tRNA(Lys) + 6 Phe-tRNA(Phe) + 8 Pro-tRNA(Pro) + 10 Ser-tRNA(Ser) + 12 Thr-tRNA(Thr) + 12 Asp-tRNA(Asp) + 9 s_0428 + 8 s_0748 -> 890 H+ + 445 ADP + 890 phosphate + 445 GDP + 21 tRNA(Val), cytoplasmic + 13 tRNA(Ile), cytoplasmic + 22 tRNA(Leu), cytoplasmic + 4 tRNA(Trp), cytoplasmic + 4 tRNA(Met), cytoplasmic + 4 tRNA(Cys), cytoplasmic + 7 tRNA(His), cytoplasmic + 2 tRNA(Tyr), cytoplasmic + 20 tRNA(Ala), cytoplasmic + 12 tRNA(Asn), cytoplasmic + 19 tRNA(Gln), cytoplasmic + 21 tRNA(Gly), cytoplasmic + 8 tRNA(Lys), cytoplasmic + 6 tRNA(Phe), cytoplasmic + 8 tRNA(Pro), cytoplasmic + 10 tRNA(Ser), cytoplasmic + 12 tRNA(Thr), cytoplasmic + 12 tRNA(Asp), cytoplasmic + KLMA 60130 peptide + 9 s_1583 + 8 s_1591  (cytoplasm)

15471. r_KLMA_60131_peptide_translation
   577 ATP + 1154 H2O + 577 GTP + 19 Val-tRNA(Val) + 22 Ile-tRNA(Ile) + 20 Leu-tRNA(Leu) + 6 Trp-tRNA(Trp) + 4 Met-tRNA(Met) + 2 Cys-tRNA(Cys) + 7 His-tRNA(His) + 9 Tyr-tRNA(Tyr) + 25 Ala-tRNA(Ala) + 16 Asn-tRNA(Asn) + 7 Gln-tRNA(Gln) + 16 Gly-tRNA(Gly) + 28 Lys-tRNA(Lys) + 11 Phe-tRNA(Phe) + 18 Pro-tRNA(Pro) + 10 Ser-tRNA(Ser) + 16 Thr-tRNA(Thr) + 22 Asp-tRNA(Asp) + 7 s_0428 + 23 s_0748 -> 1154 H+ + 577 ADP + 1154 phosphate + 577 GDP + 19 tRNA(Val), cytoplasmic + 22 tRNA(Ile), cytoplasmic + 20 tRNA(Leu), cytoplasmic + 6 tRNA(Trp), cytoplasmic + 4 tRNA(Met), cytoplasmic + 2 tRNA(Cys), cytoplasmic + 7 tRNA(His), cytoplasmic + 9 tRNA(Tyr), cytoplasmic + 25 tRNA(Ala), cytoplasmic + 16 tRNA(Asn), cytoplasmic + 7 tRNA(Gln), cytoplasmic + 16 tRNA(Gly), cytoplasmic + 28 tRNA(Lys), cytoplasmic + 11 tRNA(Phe), cytoplasmic + 18 tRNA(Pro), cytoplasmic + 10 tRNA(Ser), cytoplasmic + 16 tRNA(Thr), cytoplasmic + 22 tRNA(Asp), cytoplasmic + KLMA 60131 peptide + 7 s_1583 + 23 s_1591  (cytoplasm)

15472. r_KLMA_60162_peptide_translation
   1069 ATP + 2138 H2O + 1069 GTP + 40 Val-tRNA(Val) + 30 Ile-tRNA(Ile) + 36 Leu-tRNA(Leu) + 6 Trp-tRNA(Trp) + 16 Met-tRNA(Met) + 4 Cys-tRNA(Cys) + 17 His-tRNA(His) + 9 Tyr-tRNA(Tyr) + 27 Ala-tRNA(Ala) + 25 Asn-tRNA(Asn) + 9 Gln-tRNA(Gln) + 33 Gly-tRNA(Gly) + 37 Lys-tRNA(Lys) + 11 Phe-tRNA(Phe) + 28 Pro-tRNA(Pro) + 47 Ser-tRNA(Ser) + 31 Thr-tRNA(Thr) + 71 Asp-tRNA(Asp) + 20 s_0428 + 37 s_0748 -> 2138 H+ + 1069 ADP + 2138 phosphate + 1069 GDP + 40 tRNA(Val), cytoplasmic + 30 tRNA(Ile), cytoplasmic + 36 tRNA(Leu), cytoplasmic + 6 tRNA(Trp), cytoplasmic + 16 tRNA(Met), cytoplasmic + 4 tRNA(Cys), cytoplasmic + 17 tRNA(His), cytoplasmic + 9 tRNA(Tyr), cytoplasmic + 27 tRNA(Ala), cytoplasmic + 25 tRNA(Asn), cytoplasmic + 9 tRNA(Gln), cytoplasmic + 33 tRNA(Gly), cytoplasmic + 37 tRNA(Lys), cytoplasmic + 11 tRNA(Phe), cytoplasmic + 28 tRNA(Pro), cytoplasmic + 47 tRNA(Ser), cytoplasmic + 31 tRNA(Thr), cytoplasmic + 71 tRNA(Asp), cytoplasmic + KLMA 60162 peptide + 20 s_1583 + 37 s_1591  (cytoplasm)

15473. r_KLMA_60164_peptide_translation
   541 ATP + 1082 H2O + 541 GTP + 18 Val-tRNA(Val) + 16 Ile-tRNA(Ile) + 13 Leu-tRNA(Leu) + 8 Trp-tRNA(Trp) + 5 Met-tRNA(Met) + 6 Cys-tRNA(Cys) + 4 His-tRNA(His) + 6 Tyr-tRNA(Tyr) + 24 Ala-tRNA(Ala) + 15 Asn-tRNA(Asn) + 14 Gln-tRNA(Gln) + 16 Gly-tRNA(Gly) + 23 Lys-tRNA(Lys) + 8 Phe-tRNA(Phe) + 19 Pro-tRNA(Pro) + 18 Ser-tRNA(Ser) + 11 Thr-tRNA(Thr) + 20 Asp-tRNA(Asp) + 11 s_0428 + 15 s_0748 -> 1082 H+ + 541 ADP + 1082 phosphate + 541 GDP + 18 tRNA(Val), cytoplasmic + 16 tRNA(Ile), cytoplasmic + 13 tRNA(Leu), cytoplasmic + 8 tRNA(Trp), cytoplasmic + 5 tRNA(Met), cytoplasmic + 6 tRNA(Cys), cytoplasmic + 4 tRNA(His), cytoplasmic + 6 tRNA(Tyr), cytoplasmic + 24 tRNA(Ala), cytoplasmic + 15 tRNA(Asn), cytoplasmic + 14 tRNA(Gln), cytoplasmic + 16 tRNA(Gly), cytoplasmic + 23 tRNA(Lys), cytoplasmic + 8 tRNA(Phe), cytoplasmic + 19 tRNA(Pro), cytoplasmic + 18 tRNA(Ser), cytoplasmic + 11 tRNA(Thr), cytoplasmic + 20 tRNA(Asp), cytoplasmic + KLMA 60164 peptide + 11 s_1583 + 15 s_1591  (cytoplasm)

15474. r_KLMA_60167_peptide_translation
   679 ATP + 1358 H2O + 679 GTP + 32 Val-tRNA(Val) + 20 Ile-tRNA(Ile) + 33 Leu-tRNA(Leu) + 5 Met-tRNA(Met) + Cys-tRNA(Cys) + 7 His-tRNA(His) + 4 Tyr-tRNA(Tyr) + 28 Ala-tRNA(Ala) + 16 Asn-tRNA(Asn) + 11 Gln-tRNA(Gln) + 31 Gly-tRNA(Gly) + 24 Lys-tRNA(Lys) + 13 Phe-tRNA(Phe) + 17 Pro-tRNA(Pro) + 22 Ser-tRNA(Ser) + 25 Thr-tRNA(Thr) + 16 Asp-tRNA(Asp) + 13 s_0428 + 21 s_0748 -> 1358 H+ + 679 ADP + 1358 phosphate + 679 GDP + 32 tRNA(Val), cytoplasmic + 20 tRNA(Ile), cytoplasmic + 33 tRNA(Leu), cytoplasmic + 5 tRNA(Met), cytoplasmic + tRNA(Cys), cytoplasmic + 7 tRNA(His), cytoplasmic + 4 tRNA(Tyr), cytoplasmic + 28 tRNA(Ala), cytoplasmic + 16 tRNA(Asn), cytoplasmic + 11 tRNA(Gln), cytoplasmic + 31 tRNA(Gly), cytoplasmic + 24 tRNA(Lys), cytoplasmic + 13 tRNA(Phe), cytoplasmic + 17 tRNA(Pro), cytoplasmic + 22 tRNA(Ser), cytoplasmic + 25 tRNA(Thr), cytoplasmic + 16 tRNA(Asp), cytoplasmic + KLMA 60167 peptide + 13 s_1583 + 21 s_1591  (cytoplasm)

15475. r_KLMA_60176_peptide_translation
   783 ATP + 1566 H2O + 783 GTP + 25 Val-tRNA(Val) + 16 Ile-tRNA(Ile) + 34 Leu-tRNA(Leu) + 4 Trp-tRNA(Trp) + 2 Met-tRNA(Met) + Cys-tRNA(Cys) + 20 His-tRNA(His) + 17 Tyr-tRNA(Tyr) + 26 Ala-tRNA(Ala) + 8 Asn-tRNA(Asn) + 17 Gln-tRNA(Gln) + 23 Gly-tRNA(Gly) + 22 Lys-tRNA(Lys) + 21 Phe-tRNA(Phe) + 30 Pro-tRNA(Pro) + 25 Ser-tRNA(Ser) + 20 Thr-tRNA(Thr) + 29 Asp-tRNA(Asp) + 26 s_0428 + 25 s_0748 -> 1566 H+ + 783 ADP + 1566 phosphate + 783 GDP + 25 tRNA(Val), cytoplasmic + 16 tRNA(Ile), cytoplasmic + 34 tRNA(Leu), cytoplasmic + 4 tRNA(Trp), cytoplasmic + 2 tRNA(Met), cytoplasmic + tRNA(Cys), cytoplasmic + 20 tRNA(His), cytoplasmic + 17 tRNA(Tyr), cytoplasmic + 26 tRNA(Ala), cytoplasmic + 8 tRNA(Asn), cytoplasmic + 17 tRNA(Gln), cytoplasmic + 23 tRNA(Gly), cytoplasmic + 22 tRNA(Lys), cytoplasmic + 21 tRNA(Phe), cytoplasmic + 30 tRNA(Pro), cytoplasmic + 25 tRNA(Ser), cytoplasmic + 20 tRNA(Thr), cytoplasmic + 29 tRNA(Asp), cytoplasmic + KLMA 60176 peptide + 26 s_1583 + 25 s_1591  (cytoplasm)

15476. r_KLMA_60180_peptide_translation
   1229 ATP + 2458 H2O + 1229 GTP + 38 Val-tRNA(Val) + 45 Ile-tRNA(Ile) + 58 Leu-tRNA(Leu) + 9 Trp-tRNA(Trp) + 16 Met-tRNA(Met) + 9 Cys-tRNA(Cys) + 7 His-tRNA(His) + 15 Tyr-tRNA(Tyr) + 49 Ala-tRNA(Ala) + 25 Asn-tRNA(Asn) + 24 Gln-tRNA(Gln) + 50 Gly-tRNA(Gly) + 27 Lys-tRNA(Lys) + 41 Phe-tRNA(Phe) + 22 Pro-tRNA(Pro) + 54 Ser-tRNA(Ser) + 37 Thr-tRNA(Thr) + 28 Asp-tRNA(Asp) + 25 s_0428 + 35 s_0748 -> 2458 H+ + 1229 ADP + 2458 phosphate + 1229 GDP + 38 tRNA(Val), cytoplasmic + 45 tRNA(Ile), cytoplasmic + 58 tRNA(Leu), cytoplasmic + 9 tRNA(Trp), cytoplasmic + 16 tRNA(Met), cytoplasmic + 9 tRNA(Cys), cytoplasmic + 7 tRNA(His), cytoplasmic + 15 tRNA(Tyr), cytoplasmic + 49 tRNA(Ala), cytoplasmic + 25 tRNA(Asn), cytoplasmic + 24 tRNA(Gln), cytoplasmic + 50 tRNA(Gly), cytoplasmic + 27 tRNA(Lys), cytoplasmic + 41 tRNA(Phe), cytoplasmic + 22 tRNA(Pro), cytoplasmic + 54 tRNA(Ser), cytoplasmic + 37 tRNA(Thr), cytoplasmic + 28 tRNA(Asp), cytoplasmic + KLMA 60180 peptide + 25 s_1583 + 35 s_1591  (cytoplasm)

15477. r_KLMA_60181_peptide_translation
   891 ATP + 1782 H2O + 891 GTP + 40 Val-tRNA(Val) + 28 Ile-tRNA(Ile) + 40 Leu-tRNA(Leu) + 3 Trp-tRNA(Trp) + 10 Met-tRNA(Met) + 7 Cys-tRNA(Cys) + 5 His-tRNA(His) + 8 Tyr-tRNA(Tyr) + 46 Ala-tRNA(Ala) + 25 Asn-tRNA(Asn) + 17 Gln-tRNA(Gln) + 32 Gly-tRNA(Gly) + 31 Lys-tRNA(Lys) + 17 Phe-tRNA(Phe) + 13 Pro-tRNA(Pro) + 31 Ser-tRNA(Ser) + 29 Thr-tRNA(Thr) + 32 Asp-tRNA(Asp) + 12 s_0428 + 19 s_0748 -> 1782 H+ + 891 ADP + 1782 phosphate + 891 GDP + 40 tRNA(Val), cytoplasmic + 28 tRNA(Ile), cytoplasmic + 40 tRNA(Leu), cytoplasmic + 3 tRNA(Trp), cytoplasmic + 10 tRNA(Met), cytoplasmic + 7 tRNA(Cys), cytoplasmic + 5 tRNA(His), cytoplasmic + 8 tRNA(Tyr), cytoplasmic + 46 tRNA(Ala), cytoplasmic + 25 tRNA(Asn), cytoplasmic + 17 tRNA(Gln), cytoplasmic + 32 tRNA(Gly), cytoplasmic + 31 tRNA(Lys), cytoplasmic + 17 tRNA(Phe), cytoplasmic + 13 tRNA(Pro), cytoplasmic + 31 tRNA(Ser), cytoplasmic + 29 tRNA(Thr), cytoplasmic + 32 tRNA(Asp), cytoplasmic + KLMA 60181 peptide + 12 s_1583 + 19 s_1591  (cytoplasm)

15478. r_KLMA_60187_peptide_translation
   1253 ATP + 2506 H2O + 1253 GTP + 61 Val-tRNA(Val) + 30 Ile-tRNA(Ile) + 46 Leu-tRNA(Leu) + 10 Trp-tRNA(Trp) + 21 Met-tRNA(Met) + 5 Cys-tRNA(Cys) + 21 His-tRNA(His) + 28 Tyr-tRNA(Tyr) + 27 Ala-tRNA(Ala) + 47 Asn-tRNA(Asn) + 19 Gln-tRNA(Gln) + 41 Gly-tRNA(Gly) + 39 Lys-tRNA(Lys) + 30 Phe-tRNA(Phe) + 31 Pro-tRNA(Pro) + 24 Ser-tRNA(Ser) + 46 Thr-tRNA(Thr) + 52 Asp-tRNA(Asp) + 11 s_0428 + 37 s_0748 -> 2506 H+ + 1253 ADP + 2506 phosphate + 1253 GDP + 61 tRNA(Val), cytoplasmic + 30 tRNA(Ile), cytoplasmic + 46 tRNA(Leu), cytoplasmic + 10 tRNA(Trp), cytoplasmic + 21 tRNA(Met), cytoplasmic + 5 tRNA(Cys), cytoplasmic + 21 tRNA(His), cytoplasmic + 28 tRNA(Tyr), cytoplasmic + 27 tRNA(Ala), cytoplasmic + 47 tRNA(Asn), cytoplasmic + 19 tRNA(Gln), cytoplasmic + 41 tRNA(Gly), cytoplasmic + 39 tRNA(Lys), cytoplasmic + 30 tRNA(Phe), cytoplasmic + 31 tRNA(Pro), cytoplasmic + 24 tRNA(Ser), cytoplasmic + 46 tRNA(Thr), cytoplasmic + 52 tRNA(Asp), cytoplasmic + KLMA 60187 peptide + 11 s_1583 + 37 s_1591  (cytoplasm)

15479. r_KLMA_60192_peptide_translation
   1743 ATP + 3486 H2O + 1743 GTP + 63 Val-tRNA(Val) + 61 Ile-tRNA(Ile) + 97 Leu-tRNA(Leu) + 14 Trp-tRNA(Trp) + 32 Met-tRNA(Met) + 8 Cys-tRNA(Cys) + 23 His-tRNA(His) + 30 Tyr-tRNA(Tyr) + 49 Ala-tRNA(Ala) + 42 Asn-tRNA(Asn) + 30 Gln-tRNA(Gln) + 50 Gly-tRNA(Gly) + 40 Lys-tRNA(Lys) + 51 Phe-tRNA(Phe) + 25 Pro-tRNA(Pro) + 73 Ser-tRNA(Ser) + 38 Thr-tRNA(Thr) + 46 Asp-tRNA(Asp) + 37 s_0428 + 62 s_0748 -> 3486 H+ + 1743 ADP + 3486 phosphate + 1743 GDP + 63 tRNA(Val), cytoplasmic + 61 tRNA(Ile), cytoplasmic + 97 tRNA(Leu), cytoplasmic + 14 tRNA(Trp), cytoplasmic + 32 tRNA(Met), cytoplasmic + 8 tRNA(Cys), cytoplasmic + 23 tRNA(His), cytoplasmic + 30 tRNA(Tyr), cytoplasmic + 49 tRNA(Ala), cytoplasmic + 42 tRNA(Asn), cytoplasmic + 30 tRNA(Gln), cytoplasmic + 50 tRNA(Gly), cytoplasmic + 40 tRNA(Lys), cytoplasmic + 51 tRNA(Phe), cytoplasmic + 25 tRNA(Pro), cytoplasmic + 73 tRNA(Ser), cytoplasmic + 38 tRNA(Thr), cytoplasmic + 46 tRNA(Asp), cytoplasmic + KLMA 60192 peptide + 37 s_1583 + 62 s_1591  (cytoplasm)

15480. r_KLMA_60198_peptide_translation
   143 ATP + 286 H2O + 143 GTP + 8 Val-tRNA(Val) + 8 Ile-tRNA(Ile) + 6 Leu-tRNA(Leu) + 2 Met-tRNA(Met) + Cys-tRNA(Cys) + His-tRNA(His) + 3 Tyr-tRNA(Tyr) + 6 Ala-tRNA(Ala) + 2 Asn-tRNA(Asn) + 5 Gln-tRNA(Gln) + 5 Gly-tRNA(Gly) + 10 Lys-tRNA(Lys) + 4 Phe-tRNA(Phe) + 3 Pro-tRNA(Pro) + Thr-tRNA(Thr) + Asp-tRNA(Asp) + s_0428 + 4 s_0748 -> 286 H+ + 143 ADP + 286 phosphate + 143 GDP + 8 tRNA(Val), cytoplasmic + 8 tRNA(Ile), cytoplasmic + 6 tRNA(Leu), cytoplasmic + 2 tRNA(Met), cytoplasmic + tRNA(Cys), cytoplasmic + tRNA(His), cytoplasmic + 3 tRNA(Tyr), cytoplasmic + 6 tRNA(Ala), cytoplasmic + 2 tRNA(Asn), cytoplasmic + 5 tRNA(Gln), cytoplasmic + 5 tRNA(Gly), cytoplasmic + 10 tRNA(Lys), cytoplasmic + 4 tRNA(Phe), cytoplasmic + 3 tRNA(Pro), cytoplasmic + tRNA(Thr), cytoplasmic + tRNA(Asp), cytoplasmic + KLMA 60198 peptide + s_1583 + 4 s_1591  (cytoplasm)

15481. r_KLMA_60206_peptide_translation
   293 ATP + 586 H2O + 293 GTP + 10 Val-tRNA(Val) + 7 Ile-tRNA(Ile) + 13 Leu-tRNA(Leu) + 2 Trp-tRNA(Trp) + 3 Met-tRNA(Met) + 2 Cys-tRNA(Cys) + 4 His-tRNA(His) + 7 Tyr-tRNA(Tyr) + 8 Ala-tRNA(Ala) + 7 Asn-tRNA(Asn) + 3 Gln-tRNA(Gln) + 9 Gly-tRNA(Gly) + 11 Lys-tRNA(Lys) + 8 Phe-tRNA(Phe) + 8 Pro-tRNA(Pro) + 10 Ser-tRNA(Ser) + 12 Thr-tRNA(Thr) + 8 Asp-tRNA(Asp) + 6 s_0428 + 8 s_0748 -> 586 H+ + 293 ADP + 586 phosphate + 293 GDP + 10 tRNA(Val), cytoplasmic + 7 tRNA(Ile), cytoplasmic + 13 tRNA(Leu), cytoplasmic + 2 tRNA(Trp), cytoplasmic + 3 tRNA(Met), cytoplasmic + 2 tRNA(Cys), cytoplasmic + 4 tRNA(His), cytoplasmic + 7 tRNA(Tyr), cytoplasmic + 8 tRNA(Ala), cytoplasmic + 7 tRNA(Asn), cytoplasmic + 3 tRNA(Gln), cytoplasmic + 9 tRNA(Gly), cytoplasmic + 11 tRNA(Lys), cytoplasmic + 8 tRNA(Phe), cytoplasmic + 8 tRNA(Pro), cytoplasmic + 10 tRNA(Ser), cytoplasmic + 12 tRNA(Thr), cytoplasmic + 8 tRNA(Asp), cytoplasmic + KLMA 60206 peptide + 6 s_1583 + 8 s_1591  (cytoplasm)

15482. r_KLMA_60219_peptide_translation
   1005 ATP + 2010 H2O + 1005 GTP + 47 Val-tRNA(Val) + 37 Ile-tRNA(Ile) + 38 Leu-tRNA(Leu) + 2 Trp-tRNA(Trp) + 14 Met-tRNA(Met) + 6 Cys-tRNA(Cys) + 6 His-tRNA(His) + 15 Tyr-tRNA(Tyr) + 40 Ala-tRNA(Ala) + 28 Asn-tRNA(Asn) + 11 Gln-tRNA(Gln) + 35 Gly-tRNA(Gly) + 35 Lys-tRNA(Lys) + 14 Phe-tRNA(Phe) + 25 Pro-tRNA(Pro) + 23 Ser-tRNA(Ser) + 42 Thr-tRNA(Thr) + 33 Asp-tRNA(Asp) + 23 s_0428 + 28 s_0748 -> 2010 H+ + 1005 ADP + 2010 phosphate + 1005 GDP + 47 tRNA(Val), cytoplasmic + 37 tRNA(Ile), cytoplasmic + 38 tRNA(Leu), cytoplasmic + 2 tRNA(Trp), cytoplasmic + 14 tRNA(Met), cytoplasmic + 6 tRNA(Cys), cytoplasmic + 6 tRNA(His), cytoplasmic + 15 tRNA(Tyr), cytoplasmic + 40 tRNA(Ala), cytoplasmic + 28 tRNA(Asn), cytoplasmic + 11 tRNA(Gln), cytoplasmic + 35 tRNA(Gly), cytoplasmic + 35 tRNA(Lys), cytoplasmic + 14 tRNA(Phe), cytoplasmic + 25 tRNA(Pro), cytoplasmic + 23 tRNA(Ser), cytoplasmic + 42 tRNA(Thr), cytoplasmic + 33 tRNA(Asp), cytoplasmic + KLMA 60219 peptide + 23 s_1583 + 28 s_1591  (cytoplasm)

15483. r_KLMA_60221_peptide_translation
   1149 ATP + 2298 H2O + 1149 GTP + 49 Val-tRNA(Val) + 47 Ile-tRNA(Ile) + 54 Leu-tRNA(Leu) + 15 Trp-tRNA(Trp) + 7 Met-tRNA(Met) + 15 Cys-tRNA(Cys) + 10 His-tRNA(His) + 27 Tyr-tRNA(Tyr) + 48 Ala-tRNA(Ala) + 24 Asn-tRNA(Asn) + 12 Gln-tRNA(Gln) + 50 Gly-tRNA(Gly) + 22 Lys-tRNA(Lys) + 34 Phe-tRNA(Phe) + 22 Pro-tRNA(Pro) + 46 Ser-tRNA(Ser) + 32 Thr-tRNA(Thr) + 18 Asp-tRNA(Asp) + 21 s_0428 + 21 s_0748 -> 2298 H+ + 1149 ADP + 2298 phosphate + 1149 GDP + 49 tRNA(Val), cytoplasmic + 47 tRNA(Ile), cytoplasmic + 54 tRNA(Leu), cytoplasmic + 15 tRNA(Trp), cytoplasmic + 7 tRNA(Met), cytoplasmic + 15 tRNA(Cys), cytoplasmic + 10 tRNA(His), cytoplasmic + 27 tRNA(Tyr), cytoplasmic + 48 tRNA(Ala), cytoplasmic + 24 tRNA(Asn), cytoplasmic + 12 tRNA(Gln), cytoplasmic + 50 tRNA(Gly), cytoplasmic + 22 tRNA(Lys), cytoplasmic + 34 tRNA(Phe), cytoplasmic + 22 tRNA(Pro), cytoplasmic + 46 tRNA(Ser), cytoplasmic + 32 tRNA(Thr), cytoplasmic + 18 tRNA(Asp), cytoplasmic + KLMA 60221 peptide + 21 s_1583 + 21 s_1591  (cytoplasm)

15484. r_KLMA_60222_peptide_translation
   871 ATP + 1742 H2O + 871 GTP + 30 Val-tRNA(Val) + 22 Ile-tRNA(Ile) + 40 Leu-tRNA(Leu) + 2 Trp-tRNA(Trp) + 6 Met-tRNA(Met) + 13 Cys-tRNA(Cys) + 16 His-tRNA(His) + 23 Tyr-tRNA(Tyr) + 31 Ala-tRNA(Ala) + 19 Asn-tRNA(Asn) + 13 Gln-tRNA(Gln) + 22 Gly-tRNA(Gly) + 35 Lys-tRNA(Lys) + 30 Phe-tRNA(Phe) + 20 Pro-tRNA(Pro) + 21 Ser-tRNA(Ser) + 29 Thr-tRNA(Thr) + 26 Asp-tRNA(Asp) + 10 s_0428 + 27 s_0748 -> 1742 H+ + 871 ADP + 1742 phosphate + 871 GDP + 30 tRNA(Val), cytoplasmic + 22 tRNA(Ile), cytoplasmic + 40 tRNA(Leu), cytoplasmic + 2 tRNA(Trp), cytoplasmic + 6 tRNA(Met), cytoplasmic + 13 tRNA(Cys), cytoplasmic + 16 tRNA(His), cytoplasmic + 23 tRNA(Tyr), cytoplasmic + 31 tRNA(Ala), cytoplasmic + 19 tRNA(Asn), cytoplasmic + 13 tRNA(Gln), cytoplasmic + 22 tRNA(Gly), cytoplasmic + 35 tRNA(Lys), cytoplasmic + 30 tRNA(Phe), cytoplasmic + 20 tRNA(Pro), cytoplasmic + 21 tRNA(Ser), cytoplasmic + 29 tRNA(Thr), cytoplasmic + 26 tRNA(Asp), cytoplasmic + KLMA 60222 peptide + 10 s_1583 + 27 s_1591  (cytoplasm)

15485. r_KLMA_60226_peptide_translation
   1221 ATP + 2442 H2O + 1221 GTP + 54 Val-tRNA(Val) + 34 Ile-tRNA(Ile) + 44 Leu-tRNA(Leu) + 7 Trp-tRNA(Trp) + 10 Met-tRNA(Met) + 8 Cys-tRNA(Cys) + 11 His-tRNA(His) + 18 Tyr-tRNA(Tyr) + 54 Ala-tRNA(Ala) + 28 Asn-tRNA(Asn) + 25 Gln-tRNA(Gln) + 38 Gly-tRNA(Gly) + 34 Lys-tRNA(Lys) + 23 Phe-tRNA(Phe) + 28 Pro-tRNA(Pro) + 50 Ser-tRNA(Ser) + 31 Thr-tRNA(Thr) + 36 Asp-tRNA(Asp) + 33 s_0428 + 44 s_0748 -> 2442 H+ + 1221 ADP + 2442 phosphate + 1221 GDP + 54 tRNA(Val), cytoplasmic + 34 tRNA(Ile), cytoplasmic + 44 tRNA(Leu), cytoplasmic + 7 tRNA(Trp), cytoplasmic + 10 tRNA(Met), cytoplasmic + 8 tRNA(Cys), cytoplasmic + 11 tRNA(His), cytoplasmic + 18 tRNA(Tyr), cytoplasmic + 54 tRNA(Ala), cytoplasmic + 28 tRNA(Asn), cytoplasmic + 25 tRNA(Gln), cytoplasmic + 38 tRNA(Gly), cytoplasmic + 34 tRNA(Lys), cytoplasmic + 23 tRNA(Phe), cytoplasmic + 28 tRNA(Pro), cytoplasmic + 50 tRNA(Ser), cytoplasmic + 31 tRNA(Thr), cytoplasmic + 36 tRNA(Asp), cytoplasmic + KLMA 60226 peptide + 33 s_1583 + 44 s_1591  (cytoplasm)

15486. r_KLMA_60227_peptide_translation
   2213 ATP + 4426 H2O + 2213 GTP + 55 Val-tRNA(Val) + 64 Ile-tRNA(Ile) + 94 Leu-tRNA(Leu) + 11 Trp-tRNA(Trp) + 25 Met-tRNA(Met) + 9 Cys-tRNA(Cys) + 29 His-tRNA(His) + 36 Tyr-tRNA(Tyr) + 68 Ala-tRNA(Ala) + 58 Asn-tRNA(Asn) + 38 Gln-tRNA(Gln) + 58 Gly-tRNA(Gly) + 83 Lys-tRNA(Lys) + 52 Phe-tRNA(Phe) + 64 Pro-tRNA(Pro) + 117 Ser-tRNA(Ser) + 65 Thr-tRNA(Thr) + 63 Asp-tRNA(Asp) + 50 s_0428 + 67 s_0748 -> 4426 H+ + 2213 ADP + 4426 phosphate + 2213 GDP + 55 tRNA(Val), cytoplasmic + 64 tRNA(Ile), cytoplasmic + 94 tRNA(Leu), cytoplasmic + 11 tRNA(Trp), cytoplasmic + 25 tRNA(Met), cytoplasmic + 9 tRNA(Cys), cytoplasmic + 29 tRNA(His), cytoplasmic + 36 tRNA(Tyr), cytoplasmic + 68 tRNA(Ala), cytoplasmic + 58 tRNA(Asn), cytoplasmic + 38 tRNA(Gln), cytoplasmic + 58 tRNA(Gly), cytoplasmic + 83 tRNA(Lys), cytoplasmic + 52 tRNA(Phe), cytoplasmic + 64 tRNA(Pro), cytoplasmic + 117 tRNA(Ser), cytoplasmic + 65 tRNA(Thr), cytoplasmic + 63 tRNA(Asp), cytoplasmic + KLMA 60227 peptide + 50 s_1583 + 67 s_1591  (cytoplasm)

15487. r_KLMA_60243_peptide_translation
   1113 ATP + 2226 H2O + 1113 GTP + 36 Val-tRNA(Val) + 39 Ile-tRNA(Ile) + 54 Leu-tRNA(Leu) + 9 Trp-tRNA(Trp) + 15 Met-tRNA(Met) + 5 Cys-tRNA(Cys) + 15 His-tRNA(His) + 16 Tyr-tRNA(Tyr) + 43 Ala-tRNA(Ala) + 29 Asn-tRNA(Asn) + 20 Gln-tRNA(Gln) + 29 Gly-tRNA(Gly) + 38 Lys-tRNA(Lys) + 22 Phe-tRNA(Phe) + 30 Pro-tRNA(Pro) + 19 Ser-tRNA(Ser) + 42 Thr-tRNA(Thr) + 31 Asp-tRNA(Asp) + 24 s_0428 + 40 s_0748 -> 2226 H+ + 1113 ADP + 2226 phosphate + 1113 GDP + 36 tRNA(Val), cytoplasmic + 39 tRNA(Ile), cytoplasmic + 54 tRNA(Leu), cytoplasmic + 9 tRNA(Trp), cytoplasmic + 15 tRNA(Met), cytoplasmic + 5 tRNA(Cys), cytoplasmic + 15 tRNA(His), cytoplasmic + 16 tRNA(Tyr), cytoplasmic + 43 tRNA(Ala), cytoplasmic + 29 tRNA(Asn), cytoplasmic + 20 tRNA(Gln), cytoplasmic + 29 tRNA(Gly), cytoplasmic + 38 tRNA(Lys), cytoplasmic + 22 tRNA(Phe), cytoplasmic + 30 tRNA(Pro), cytoplasmic + 19 tRNA(Ser), cytoplasmic + 42 tRNA(Thr), cytoplasmic + 31 tRNA(Asp), cytoplasmic + KLMA 60243 peptide + 24 s_1583 + 40 s_1591  (cytoplasm)

15488. r_KLMA_60252_peptide_translation
   1977 ATP + 3954 H2O + 1977 GTP + 52 Val-tRNA(Val) + 51 Ile-tRNA(Ile) + 76 Leu-tRNA(Leu) + 4 Trp-tRNA(Trp) + 10 Met-tRNA(Met) + 7 Cys-tRNA(Cys) + 24 His-tRNA(His) + 49 Tyr-tRNA(Tyr) + 62 Ala-tRNA(Ala) + 47 Asn-tRNA(Asn) + 38 Gln-tRNA(Gln) + 46 Gly-tRNA(Gly) + 91 Lys-tRNA(Lys) + 38 Phe-tRNA(Phe) + 54 Pro-tRNA(Pro) + 71 Ser-tRNA(Ser) + 66 Thr-tRNA(Thr) + 46 Asp-tRNA(Asp) + 69 s_0428 + 87 s_0748 -> 3954 H+ + 1977 ADP + 3954 phosphate + 1977 GDP + 52 tRNA(Val), cytoplasmic + 51 tRNA(Ile), cytoplasmic + 76 tRNA(Leu), cytoplasmic + 4 tRNA(Trp), cytoplasmic + 10 tRNA(Met), cytoplasmic + 7 tRNA(Cys), cytoplasmic + 24 tRNA(His), cytoplasmic + 49 tRNA(Tyr), cytoplasmic + 62 tRNA(Ala), cytoplasmic + 47 tRNA(Asn), cytoplasmic + 38 tRNA(Gln), cytoplasmic + 46 tRNA(Gly), cytoplasmic + 91 tRNA(Lys), cytoplasmic + 38 tRNA(Phe), cytoplasmic + 54 tRNA(Pro), cytoplasmic + 71 tRNA(Ser), cytoplasmic + 66 tRNA(Thr), cytoplasmic + 46 tRNA(Asp), cytoplasmic + KLMA 60252 peptide + 69 s_1583 + 87 s_1591  (cytoplasm)

15489. r_KLMA_60256_peptide_translation
   1311 ATP + 2622 H2O + 1311 GTP + 55 Val-tRNA(Val) + 36 Ile-tRNA(Ile) + 72 Leu-tRNA(Leu) + 10 Trp-tRNA(Trp) + 20 Met-tRNA(Met) + 13 Cys-tRNA(Cys) + 7 His-tRNA(His) + 22 Tyr-tRNA(Tyr) + 44 Ala-tRNA(Ala) + 31 Asn-tRNA(Asn) + 21 Gln-tRNA(Gln) + 49 Gly-tRNA(Gly) + 30 Lys-tRNA(Lys) + 37 Phe-tRNA(Phe) + 24 Pro-tRNA(Pro) + 54 Ser-tRNA(Ser) + 50 Thr-tRNA(Thr) + 28 Asp-tRNA(Asp) + 26 s_0428 + 26 s_0748 -> 2622 H+ + 1311 ADP + 2622 phosphate + 1311 GDP + 55 tRNA(Val), cytoplasmic + 36 tRNA(Ile), cytoplasmic + 72 tRNA(Leu), cytoplasmic + 10 tRNA(Trp), cytoplasmic + 20 tRNA(Met), cytoplasmic + 13 tRNA(Cys), cytoplasmic + 7 tRNA(His), cytoplasmic + 22 tRNA(Tyr), cytoplasmic + 44 tRNA(Ala), cytoplasmic + 31 tRNA(Asn), cytoplasmic + 21 tRNA(Gln), cytoplasmic + 49 tRNA(Gly), cytoplasmic + 30 tRNA(Lys), cytoplasmic + 37 tRNA(Phe), cytoplasmic + 24 tRNA(Pro), cytoplasmic + 54 tRNA(Ser), cytoplasmic + 50 tRNA(Thr), cytoplasmic + 28 tRNA(Asp), cytoplasmic + KLMA 60256 peptide + 26 s_1583 + 26 s_1591  (cytoplasm)

15490. r_KLMA_60260_peptide_translation
   871 ATP + 1742 H2O + 871 GTP + 20 Val-tRNA(Val) + 32 Ile-tRNA(Ile) + 47 Leu-tRNA(Leu) + 6 Trp-tRNA(Trp) + 12 Met-tRNA(Met) + 8 Cys-tRNA(Cys) + 11 His-tRNA(His) + 18 Tyr-tRNA(Tyr) + 11 Ala-tRNA(Ala) + 23 Asn-tRNA(Asn) + 18 Gln-tRNA(Gln) + 20 Gly-tRNA(Gly) + 33 Lys-tRNA(Lys) + 23 Phe-tRNA(Phe) + 15 Pro-tRNA(Pro) + 49 Ser-tRNA(Ser) + 22 Thr-tRNA(Thr) + 23 Asp-tRNA(Asp) + 22 s_0428 + 22 s_0748 -> 1742 H+ + 871 ADP + 1742 phosphate + 871 GDP + 20 tRNA(Val), cytoplasmic + 32 tRNA(Ile), cytoplasmic + 47 tRNA(Leu), cytoplasmic + 6 tRNA(Trp), cytoplasmic + 12 tRNA(Met), cytoplasmic + 8 tRNA(Cys), cytoplasmic + 11 tRNA(His), cytoplasmic + 18 tRNA(Tyr), cytoplasmic + 11 tRNA(Ala), cytoplasmic + 23 tRNA(Asn), cytoplasmic + 18 tRNA(Gln), cytoplasmic + 20 tRNA(Gly), cytoplasmic + 33 tRNA(Lys), cytoplasmic + 23 tRNA(Phe), cytoplasmic + 15 tRNA(Pro), cytoplasmic + 49 tRNA(Ser), cytoplasmic + 22 tRNA(Thr), cytoplasmic + 23 tRNA(Asp), cytoplasmic + KLMA 60260 peptide + 22 s_1583 + 22 s_1591  (cytoplasm)

15491. r_KLMA_60261_peptide_translation
   479 ATP + 958 H2O + 479 GTP + 14 Val-tRNA(Val) + 20 Ile-tRNA(Ile) + 22 Leu-tRNA(Leu) + 3 Trp-tRNA(Trp) + 4 Met-tRNA(Met) + 3 Cys-tRNA(Cys) + 6 His-tRNA(His) + 9 Tyr-tRNA(Tyr) + 17 Ala-tRNA(Ala) + 10 Asn-tRNA(Asn) + Gln-tRNA(Gln) + 10 Gly-tRNA(Gly) + 17 Lys-tRNA(Lys) + 13 Phe-tRNA(Phe) + 7 Pro-tRNA(Pro) + 14 Ser-tRNA(Ser) + 13 Thr-tRNA(Thr) + 24 Asp-tRNA(Asp) + 12 s_0428 + 20 s_0748 -> 958 H+ + 479 ADP + 958 phosphate + 479 GDP + 14 tRNA(Val), cytoplasmic + 20 tRNA(Ile), cytoplasmic + 22 tRNA(Leu), cytoplasmic + 3 tRNA(Trp), cytoplasmic + 4 tRNA(Met), cytoplasmic + 3 tRNA(Cys), cytoplasmic + 6 tRNA(His), cytoplasmic + 9 tRNA(Tyr), cytoplasmic + 17 tRNA(Ala), cytoplasmic + 10 tRNA(Asn), cytoplasmic + tRNA(Gln), cytoplasmic + 10 tRNA(Gly), cytoplasmic + 17 tRNA(Lys), cytoplasmic + 13 tRNA(Phe), cytoplasmic + 7 tRNA(Pro), cytoplasmic + 14 tRNA(Ser), cytoplasmic + 13 tRNA(Thr), cytoplasmic + 24 tRNA(Asp), cytoplasmic + KLMA 60261 peptide + 12 s_1583 + 20 s_1591  (cytoplasm)

15492. r_KLMA_60263_peptide_translation
   785 ATP + 1570 H2O + 785 GTP + 33 Val-tRNA(Val) + 29 Ile-tRNA(Ile) + 44 Leu-tRNA(Leu) + 6 Trp-tRNA(Trp) + 13 Met-tRNA(Met) + 5 Cys-tRNA(Cys) + 13 His-tRNA(His) + 17 Tyr-tRNA(Tyr) + 15 Ala-tRNA(Ala) + 16 Asn-tRNA(Asn) + 12 Gln-tRNA(Gln) + 25 Gly-tRNA(Gly) + 15 Lys-tRNA(Lys) + 43 Phe-tRNA(Phe) + 16 Pro-tRNA(Pro) + 30 Ser-tRNA(Ser) + 20 Thr-tRNA(Thr) + 10 Asp-tRNA(Asp) + 9 s_0428 + 21 s_0748 -> 1570 H+ + 785 ADP + 1570 phosphate + 785 GDP + 33 tRNA(Val), cytoplasmic + 29 tRNA(Ile), cytoplasmic + 44 tRNA(Leu), cytoplasmic + 6 tRNA(Trp), cytoplasmic + 13 tRNA(Met), cytoplasmic + 5 tRNA(Cys), cytoplasmic + 13 tRNA(His), cytoplasmic + 17 tRNA(Tyr), cytoplasmic + 15 tRNA(Ala), cytoplasmic + 16 tRNA(Asn), cytoplasmic + 12 tRNA(Gln), cytoplasmic + 25 tRNA(Gly), cytoplasmic + 15 tRNA(Lys), cytoplasmic + 43 tRNA(Phe), cytoplasmic + 16 tRNA(Pro), cytoplasmic + 30 tRNA(Ser), cytoplasmic + 20 tRNA(Thr), cytoplasmic + 10 tRNA(Asp), cytoplasmic + KLMA 60263 peptide + 9 s_1583 + 21 s_1591  (cytoplasm)

15493. r_KLMA_60271_peptide_translation
   763 ATP + 1526 H2O + 763 GTP + 32 Val-tRNA(Val) + 24 Ile-tRNA(Ile) + 32 Leu-tRNA(Leu) + 6 Trp-tRNA(Trp) + 7 Met-tRNA(Met) + 3 Cys-tRNA(Cys) + 3 His-tRNA(His) + 11 Tyr-tRNA(Tyr) + 23 Ala-tRNA(Ala) + 24 Asn-tRNA(Asn) + 12 Gln-tRNA(Gln) + 27 Gly-tRNA(Gly) + 34 Lys-tRNA(Lys) + 10 Phe-tRNA(Phe) + 17 Pro-tRNA(Pro) + 36 Ser-tRNA(Ser) + 23 Thr-tRNA(Thr) + 21 Asp-tRNA(Asp) + 14 s_0428 + 22 s_0748 -> 1526 H+ + 763 ADP + 1526 phosphate + 763 GDP + 32 tRNA(Val), cytoplasmic + 24 tRNA(Ile), cytoplasmic + 32 tRNA(Leu), cytoplasmic + 6 tRNA(Trp), cytoplasmic + 7 tRNA(Met), cytoplasmic + 3 tRNA(Cys), cytoplasmic + 3 tRNA(His), cytoplasmic + 11 tRNA(Tyr), cytoplasmic + 23 tRNA(Ala), cytoplasmic + 24 tRNA(Asn), cytoplasmic + 12 tRNA(Gln), cytoplasmic + 27 tRNA(Gly), cytoplasmic + 34 tRNA(Lys), cytoplasmic + 10 tRNA(Phe), cytoplasmic + 17 tRNA(Pro), cytoplasmic + 36 tRNA(Ser), cytoplasmic + 23 tRNA(Thr), cytoplasmic + 21 tRNA(Asp), cytoplasmic + KLMA 60271 peptide + 14 s_1583 + 22 s_1591  (cytoplasm)